Chlorocyclohexane and chlorobenzene degradation in Dolosigranulum pigrum
Subsystem of 29394.120 (emmamglass/ProbioticsAndWomensHealth), a genome-scale metabolic model of Dolosigranulum pigrum. It holds 9 reactions and 2 genes.
The model file names no subsystems; reactions are grouped by the subsystem or pathway that their identifiers have in BiGG, VMH, KEGG or MetaCyc, so a group may be only a fragment of its pathway.
Identifiers like let:O77CONTIG1_01512 are KEGG genes, often of other species, which seem to stand in for this genome's matching genes.

1. 4-carboxymethylenebut-2-en-4-olide lactonohydrolase, EC 3.1.1.45
   trans-4-Carboxymethylenebut-2-en-4-olide + H2O ⇌ Maleylacetate + H+  (cytosol)
   Genes: let:O77CONTIG1_01512

2. 4-Carboxymethylenebut-2-en-4-olide lactonohydrolase, EC 3.1.1.45
   4-Carboxymethylenebut-2-en-4-olide + H2O ⇌ H+ + Maleylacetate  (cytosol)
   Genes: let:O77CONTIG1_01512

3. 4-carboxymethylenebut-2-en-4-olide lactonohydrolase, EC 3.1.1.45
   2,5-Dichloro-carboxymethylenebut-2-en-4-olide + H2O → 2,5-Dichloro-4-oxohex-2-enedioate + H+  (cytosol)
   Genes: let:O77CONTIG1_01512

4. 2,3,5-trichlorodienelactone lactonohydrolase, EC 3.1.1.45
   2,3,5-Trichlorodienelactone + H2O → 2,3,5-Trichloromaleylacetate + H+  (cytosol)
   Genes: let:O77CONTIG1_01512

5. Protoanemonin lactonohydrolase, EC 3.1.1.45
   Protoanemonin + H2O ⇌ cis-Acetylacrylate + H+  (cytosol)
   Genes: let:O77CONTIG1_01512

6. 1,3,4,6-Tetrachloro-1,4-cyclohexadiene chlorohydrolase, EC 3.8.1.5
   1,3,4,6-Tetrachloro-1,4-cyclohexadiene + H2O ⇌ H+ + Cl- + 2,4,5-Trichloro-2,5-cyclohexadiene-1-ol  (cytosol)
   Genes: dia:Dtpsy_1592

7. LINB2-RXN, EC 3.8.1.5
   2,4,5-Trichloro-2,5-cyclohexadiene-1-ol + H2O ⇌ Cl- + 2,5-Dichloro-2,5-cyclohexadiene-1,4-diol + H+  (cytosol)
   Genes: dia:Dtpsy_1592

8. beta-hexachlorocyclohexane halidohydrolase, EC 3.8.1.5
   beta-BHC + H2O ⇌ beta-2,3,4,5,6-Pentachlorocyclohexanol + H+ + Cl-  (cytosol)
   Genes: dia:Dtpsy_1592

9. beta-2,3,4,5,6-Pentachlorocyclohexanol halidohydrolase, EC 3.8.1.5
   H2O + beta-2,3,4,5,6-Pentachlorocyclohexanol ⇌ beta-2,3,5,6-Tetrachloro-1,4-cyclohexanediol + H+ + Cl-  (cytosol)
   Genes: dia:Dtpsy_1592

Genes: let:O77CONTIG1_01512, dia:Dtpsy_1592